# Cardiolipin Biosynthesis CL(a-13:0/19:0/22:0/23:0) (SMP0327882)

Organism: Mus musculus
Category: Metabolite Pathway / Metabolic

## Summary
Cardiolipin (CL) is an important component of the inner mitochondrial membrane where it constitutes about 20% of the total lipid composition. It is essential for the optimal function of numerous enzymes that are involved in mitochondrial energy metabolism (Wikipedia). Cardiolipin biosynthesis occurs mainly in the mitochondria, but there also exists an alternative synthesis route for CDP-diacylglycerol that takes place in the endoplasmic reticulum. This second route may supplement this pathway. All membrane-localized enzymes are coloured dark green in the image. First, dihydroxyacetone phosphate (or glycerone phosphate) from glycolysis is used by the cytosolic enzyme glycerol-3-phosphate dehydrogenase [NAD(+)] to synthesize sn-glycerol 3-phosphate. Second, the mitochondrial outer membrane enzyme glycerol-3-phosphate acyltransferase esterifies an acyl-group to the sn-1 position of sn-glycerol 3-phosphate to form 1-acyl-sn-glycerol 3-phosphate (lysophosphatidic acid or LPA). Third, the enzyme 1-acyl-sn-glycerol-3-phosphate acyltransferase converts LPA into phosphatidic acid (PA or 1,2-diacyl-sn-glycerol 3-phosphate) by esterifying an acyl-group to the sn-2 position of the glycerol backbone. PA is then transferred to the inner mitochondrial membrane to continue cardiolipin synthesis. Fourth, magnesium-dependent phosphatidate cytidylyltransferase catalyzes the conversion of PA into CDP-diacylglycerol. Fifth, CDP-diacylglycerol--glycerol-3-phosphate 3-phosphatidyltransferase synthesizes phosphatidylglycerophosphate (PGP). Sixth, phosphatidylglycerophosphatase and protein-tyrosine phosphatase dephosphorylates PGP to form phosphatidylglycerol (PG). Last, cardiolipin synthase catalyzes the synthesis of cardiolipin by transferring a phosphatidyl group from a second CDP-diacylglycerol to PG. It requires a divalent metal cation cofactor.

## References
PMID 3027100, PMID 3755721, PMID 3015943, PMID 1721057, PMID 16682971, PMID 16141072